SRR9222438.asm1 (Gibbons-Lab/2021_microbiome_course_data): Cofactor and Prosthetic Group Biosynthesis
Organism: an organism or community that the file does not name
116 reactions and 93 genes.
The model file names no subsystems; reactions are grouped by the subsystem or pathway that their identifiers have in BiGG, VMH, KEGG or MetaCyc, so a group may be only a fragment of its pathway.

- 4-aminobenzoyl-glutamate + H2O <-> 4-Aminobenzoate + L-Glutamate in the cytosol. P-aminobenzoyl-glutamate hydrolase, encoded by k141_18_65.
- 4-Aminobenzoate + 6-hydroxymethyl-dihydropterin pyrophosphate -> Dihydropteroate + Diphosphate in the cytosol. Dihydropteroate synthase (EC 2.5.1.15), encoded by k141_43_243. Rhea 19949, 19950; KEGG R03067; MetaNetX MNXR140085.
- ATP + Dihydropteroate + L-Glutamate -> ADP + 7,8-Dihydrofolate + H+ + Phosphate in the cytosol. Dihydrofolate synthase (EC 6.3.2.12, 6.3.2.17), encoded by k141_13_104. Rhea 23584, 23585; KEGG R02237; MetaNetX MNXR140043.
- 7,8-Dihydrofolate + H+ + NADPH <-> NADP+ + 5,6,7,8-Tetrahydrofolate in the cytosol. Dihydrofolate reductase (EC 1.5.1.3), encoded by k141_43_243 or k141_52_31. Rhea 15009, 15010; KEGG R00939; MetaNetX MNXR97401.
- ATP + L-Glutamate + TRNA (Glu) -> AMP + L-Glutamyl-tRNA(Glu) + Diphosphate in the cytosol. Glutamyl-tRNA synthetase (EC 6.1.1.17, 6.1.1.24), encoded by k141_11_3 or k141_27_131 or (k141_11_3 and k141_27_131). KEGG R05578; MetaNetX MNXR100295.
- L-Glutamyl-tRNA(Glu) + H+ + NADPH -> L-Glutamate 1-semialdehyde + NADP+ + TRNA (Glu) in the cytosol. Glutamyl-tRNA reductase (EC 1.2.1.70), encoded by k141_47_71. KEGG R04109; MetaNetX MNXR100294.
- L-Glutamate 1-semialdehyde <-> 5-Amino-4-oxopentanoate in the cytosol. Glutamate-1-semialdehyde aminotransferase (EC 5.4.3.8), encoded by k141_47_75. Rhea 14265, 14266; KEGG R02272; MetaNetX MNXR99850.
- 2 5-Amino-4-oxopentanoate -> 2 H2O + H+ + Porphobilinogen in the cytosol. Porphobilinogen synthase (EC 4.2.1.24), encoded by k141_47_74. Rhea 24064, 24065; KEGG R00036; MetaNetX MNXR103095.
- H2O + 4 Porphobilinogen -> Hydroxymethylbilane + 4 Ammonium in the cytosol. Hydroxymethylbilane synthase (EC 2.5.1.61, 4.3.1.8), encoded by k141_47_72. Rhea 13185, 13186; KEGG R00084; MetaNetX MNXR100658.
- Hydroxymethylbilane -> H2O + Uroporphyrinogen III in the cytosol. Uroporphyrinogen-III synthase (EC 4.2.1.75), encoded by k141_47_73. Rhea 18965, 18966; KEGG R03165; MetaNetX MNXR105139.
- 2 S-Adenosyl-L-methionine + Uroporphyrinogen III -> 2 S-Adenosyl-L-homocysteine + Dihydrosirohydrochlorin + H+ in the cytosol. Uroporphyrinogen methyltransferase (EC 2.1.1.107), encoded by k141_47_73. Rhea 32459, 32460; KEGG R03194; MetaNetX MNXR105137.
- Dihydrosirohydrochlorin + NAD+ -> H+ + NADH + Sirohydrochlorin in the cytosol. Sirohydrochlorin dehydrogenase (NAD) (EC 1.3.1.76), encoded by k141_47_70 or k141_47_73. Rhea 15613, 15614; KEGG R03947; MetaNetX MNXR104373.
- Fe2+ + Sirohydrochlorin -> 3 H+ + Siroheme in the cytosol. Sirohydrochlorin ferrochelatase (EC 4.99.1.4), encoded by k141_47_70 or k141_47_73. Rhea 24360, 24361; KEGG R02864; MetaNetX MNXR104375.
- 4 H+ + Uroporphyrinogen III -> 4 CO2 + Coproporphyrinogen III in the cytosol. Uroporphyrinogen decarboxylase (uroporphyrinogen III) (EC 4.1.1.37), no gene assigned. Rhea 19865, 19866; KEGG R03197; MetaNetX MNXR105140.
- Coproporphyrinogen III + 2 H+ + O2 -> 2 CO2 + 2 H2O + Protoporphyrinogen IX in the cytosol. Coproporphyrinogen oxidase (O2 required) (EC 1.3.3.3), encoded by k141_11_33 or k141_43_183 or k141_52_100 or (k141_11_33 and k141_43_183). Rhea 18257, 18258; KEGG R03220; MetaNetX MNXR96880.
- 1.5 O2 + Protoporphyrinogen IX -> 3 H2O + Protoporphyrin in the cytosol. Protoporphyrinogen oxidase (aerobic) (EC 1.3.3.4), encoded by k141_13_19. MetaNetX MNXR103128.
- Fe2+ + Protoporphyrin -> 2 H+ + Protoheme in the cytosol. Ferrochelatase (EC 4.99.1.1), no gene assigned. Rhea 22584, 22585; KEGG R00310; MetaNetX MNXR99471.
- 2 S-Adenosyl-L-methionine + Coproporphyrinogen III -> 2 CO2 + 2 5'-Deoxyadenosine + 2 L-Methionine + Protoporphyrinogen IX in the cytosol. Oxygen Independent coproporphyrinogen-III oxidase (EC 1.3.98.3, 1.3.99.22), encoded by k141_11_33 or k141_43_183. Rhea 15425, 15426; KEGG R06895; MetaNetX MNXR96881.
- 5'-Deoxyadenosine + H2O -> 5'-deoxyribose + Adenine in the cytosol. 5'-deoxyadenosine nuclosidase, no gene assigned. Rhea 29859, 29860; MetaNetX MNXR95069.
- L-Glutamate + 2-Oxo-3-hydroxy-4-phosphobutanoate <-> 2-Oxoglutarate + O-Phospho-4-hydroxy-L-threonine in the cytosol. O-Phospho-4-hydroxy-L-threonine:2-oxoglutarate aminotransferase (EC 2.6.1.52), encoded by k141_6_11. Rhea 16573, 16574; KEGG R05085; MetaNetX MNXR102169.
- 2-Oxoglutarate + H+ + Isochorismate -> 2-succinyl-5-enolpyruvyl-6-hydroxy-3-cyclohexene-1-carboxylate + CO2 in the cytosol. 2-succinyl-5-enolpyruvyl-6-hydroxy-3-cyclohexene-1-carboxylate synthase (EC 2.2.1.9), no gene assigned. Rhea 25593, 25594; KEGG R08165; MetaNetX MNXR104329.
- 2-succinyl-5-enolpyruvyl-6-hydroxy-3-cyclohexene-1-carboxylate -> 2-Succinyl-6-hydroxy-2,4-cyclohexadiene-1-carboxylate + Pyruvate in the cytosol. 2-succinyl-6-hydroxy-2,4-cyclohexadiene 1-carboxylate synthase (EC 4.2.99.20), encoded by k141_43_164. Rhea 25597, 25598; KEGG R08166; MetaNetX MNXR111742.
- 2-Succinyl-6-hydroxy-2,4-cyclohexadiene-1-carboxylate -> H2O + O-Succinylbenzoate in the cytosol. O-succinylbenzoate-CoA synthase (EC 4.2.1.113), no gene assigned. Rhea 10196, 10197; KEGG R04031; MetaNetX MNXR108605.
- ATP + CoA + O-Succinylbenzoate -> AMP + Diphosphate + O-Succinylbenzoyl-CoA in the cytosol. O-succinylbenzoate-CoA ligase (EC 6.2.1.26), encoded by k141_37_214. Rhea 17009, 17010; KEGG R04030; MetaNetX MNXR104612.
- O-Succinylbenzoyl-CoA -> CoA + 1,4-Dihydroxy-2-naphthoate in the cytosol. Naphthoate synthase (EC 4.1.3.36), no gene assigned. Rhea 15525, 15526; KEGG R04150; MetaNetX MNXR102012.
- 1,4-Dihydroxy-2-naphthoate + H+ + All-trans-Octaprenyl diphosphate -> 2-Demethylmenaquinol 8 + CO2 + Diphosphate in the cytosol. 1,4-dihydroxy-2-naphthoate octaprenyltransferase (EC 2.5.1.74), encoded by k141_16_11. Rhea 30099, 30100; MetaNetX MNXR97408.
- Glyceraldehyde 3-phosphate + H+ + Pyruvate -> CO2 + 1-deoxy-D-xylulose 5-phosphate in the cytosol. 1-deoxy-D-xylulose 5-phosphate synthase (EC 2.2.1.7), encoded by k141_43_325. Rhea 12605, 12606; KEGG R05636; MetaNetX MNXR97831.
- 1-deoxy-D-xylulose 5-phosphate + H+ + NADPH -> 2-C-methyl-D-erythritol 4-phosphate + NADP+ in the cytosol. 1-deoxy-D-xylulose reductoisomerase (EC 1.1.1.267), encoded by k141_43_397. Rhea 13717, 13718; KEGG R05688; MetaNetX MNXR97830.
- 2-C-methyl-D-erythritol 4-phosphate + CTP + H+ -> 4-(cytidine 5'-diphospho)-2-C-methyl-D-erythritol + Diphosphate in the cytosol. 2-C-methyl-D-erythritol 4-phosphate cytidylyltransferase (EC 2.7.7.60), encoded by k141_27_129 or k141_27_130. Rhea 13429, 13430; KEGG R05633; MetaNetX MNXR96807.
- 4-(cytidine 5'-diphospho)-2-C-methyl-D-erythritol + ATP -> 2-phospho-4-(cytidine 5'-diphospho)-2-C-methyl-D-erythritol + ADP + H+ in the cytosol. 4-(cytidine 5'-diphospho)-2-C-methyl-D-erythritol kinase (EC 2.7.1.148), encoded by k141_13_6. Rhea 18437, 18438; KEGG R05634; MetaNetX MNXR96558.
- 2-phospho-4-(cytidine 5'-diphospho)-2-C-methyl-D-erythritol -> 2-C-methyl-D-erythritol 2,4-cyclodiphosphate + CMP in the cytosol. 2-C-methyl-D-erythritol 2,4-cyclodiphosphate synthase (EC 4.6.1.12), encoded by k141_27_130. Rhea 23864, 23865; KEGG R05637; MetaNetX MNXR101424.
- 2-C-methyl-D-erythritol 2,4-cyclodiphosphate + NADH -> 1-hydroxy-2-methyl-2-(E)-butenyl 4-diphosphate + H2O + NAD+ in the cytosol. 2C-methyl-D-erythritol 2,4 cyclodiphosphate dehydratase, encoded by k141_43_399. MetaNetX MNXR101448.
- 1-hydroxy-2-methyl-2-(E)-butenyl 4-diphosphate + H+ + NADH -> Dimethylallyl diphosphate + H2O + NAD+ in the cytosol. 1-hydroxy-2-methyl-2-(E)-butenyl 4-diphosphate reductase (dmpp) (EC 1.17.1.2), encoded by k141_43_482. MetaNetX MNXR97524.
- Dimethylallyl diphosphate + Isopentenyl diphosphate -> Geranyl diphosphate + Diphosphate in the cytosol. Dimethylallyltranstransferase (EC 2.5.1.1), encoded by k141_43_324. Rhea 22408, 22409; KEGG R01658; MetaNetX MNXR97512.
- Geranyl diphosphate + Isopentenyl diphosphate -> Farnesyl diphosphate + Diphosphate in the cytosol. Geranyltranstransferase (EC 2.5.1.10), encoded by k141_43_324 or k141_43_395. Rhea 19361, 19362; KEGG R02003; MetaNetX MNXR99634.
- Farnesyl diphosphate + 5 Isopentenyl diphosphate -> All-trans-Octaprenyl diphosphate + 5 Diphosphate in the cytosol. Octaprenyl pyrophosphate synthase (EC 2.5.1.90), encoded by k141_43_324. Rhea 27798, 27799; KEGG R09248; MetaNetX MNXR102153.
- Farnesyl diphosphate + 8 Isopentenyl diphosphate + H+ -> 8 Diphosphate + Undecaprenyl diphosphate in the cytosol. Undecaprenyl diphosphate synthase (EC 2.5.1.31), encoded by k141_43_395. MetaNetX MNXR105043.
- Isopentenyl diphosphate <-> Dimethylallyl diphosphate in the cytosol. Isopentenyl-diphosphate D-isomerase (EC 5.3.3.2), encoded by k141_43_483. Rhea 23284, 23285; KEGG R01123; MetaNetX MNXR100796.
- 1-hydroxy-2-methyl-2-(E)-butenyl 4-diphosphate + H+ + NADH -> H2O + Isopentenyl diphosphate + NAD+ in the cytosol. 1-hydroxy-2-methyl-2-(E)-butenyl 4-diphosphate reductase (ipdp) (EC 1.17.1.2), encoded by k141_43_482. MetaNetX MNXR100874.
- ATP + L-Cysteine + 1-deoxy-D-xylulose 5-phosphate + L-Tyrosine -> 4-Hydroxy-benzyl alcohol + 4-Methyl-5-(2-phosphoethyl)-thiazole + L-Alanine + AMP + CO2 + H2O + H+ + Diphosphate in the cytosol. Thiazole phosphate synthesis, encoded by k141_12_68 or k141_37_7 or (k141_37_44 and k141_37_7) or (k141_37_43 and k141_37_44 and k141_37_45) or (k141_37_43 and k141_37_44 and k141_37_7). MetaNetX MNXR104858.
- 2-Methyl-4-amino-5-hydroxymethylpyrimidine diphosphate + 4-Methyl-5-(2-phosphoethyl)-thiazole + H+ -> Diphosphate + Thiamin monophosphate in the cytosol. Thiamine-phosphate diphosphorylase (EC 2.5.1.3), encoded by k141_43_336 or k141_43_338. Rhea 22328, 22329; KEGG R03223; MetaNetX MNXR104908.
- ATP + Thiamin monophosphate -> ADP + Thiamine diphosphate in the cytosol. Thiamine-phosphate kinase (EC 2.7.4.16), no gene assigned. Rhea 15913, 15914; KEGG R00617; MetaNetX MNXR104907.
- H2O + Thiamine diphosphate -> H+ + Phosphate + Thiamin monophosphate in the cytosol. Thiamin pyrophosphatase (EC 3.6.1.-, 3.6.1.15), encoded by k141_50_14 or k141_50_7. Rhea 27998, 27999; KEGG R00615; MetaNetX MNXR104756.
- L-Alanine + Pyridoxal 5'-phosphate -> Pyridoxamine 5'-phosphate + Pyruvate in the cytosol. Alanine transaminase, encoded by k141_13_23. Rhea 30023, 30024; MetaNetX MNXR95699.
- H2O + Pyridoxamine 5'-phosphate -> Phosphate + Pyridoxamine in the cytosol. Hypothetical enyme (EC 3.1.3.74), encoded by k141_50_14. Rhea 25135, 25136; KEGG R02494; MetaNetX MNXR100763.
- L-Alanine + H+ + Pimeloyl-CoA <-> 8-Amino-7-oxononanoate + CO2 + CoA in the cytosol. 8-amino-7-oxononanoate synthase (EC 2.3.1.47), encoded by k141_16_76. Rhea 20712, 20713; KEGG R03210; MetaNetX MNXR95854.
- 8-Amino-7-oxononanoate + S-Adenosyl-L-methionine <-> S-Adenosyl-4-methylthio-2-oxobutanoate + 7,8-Diaminononanoate in the cytosol. Adenosylmethionine-8-amino-7-oxononanoate transaminase (EC 2.6.1.62), encoded by k141_16_78. Rhea 16861, 16862; KEGG R03231; MetaNetX MNXR95806.
- ATP + CO2 + 7,8-Diaminononanoate -> ADP + Dethiobiotin + 3 H+ + Phosphate in the cytosol. Dethiobiotin synthase (EC 6.3.3.3), encoded by k141_16_77. Rhea 15805, 15806; KEGG R03182; MetaNetX MNXR97180.
- L-Cysteine + Dethiobiotin <-> L-Alanine + Biotin + 2 H+ in the cytosol. Biotin synthase (ala-L producing), encoded by k141_16_74. MetaNetX MNXR96341.
- Dethiobiotin + 2 Sulfur <-> Biotin + Hydrogen sulfide in the cytosol. Biotin synthase (EC 2.8.1.6), encoded by k141_16_74 or k141_47_40. MetaNetX MNXR138148.
- S-Adenosyl-L-methionine + Dethiobiotin + Sulfur -> Biotin + 5'-Deoxyadenosine + H+ + L-Methionine in the cytosol. Biotin synthase (EC 2.8.1.6), encoded by k141_16_74. MetaNetX MNXR138149.
- H2O + O-Phospho-4-hydroxy-L-threonine -> 4-Hydroxy-L-threonine + Phosphate in the cytosol. 4-Hydroxy-L-threonine synthase (EC 4.2.3.1), encoded by k141_11_26. Rhea 30659, 30660; KEGG R05086; MetaNetX MNXR95024.
- 4-Hydroxy-L-threonine + ATP -> ADP + H+ + O-Phospho-4-hydroxy-L-threonine in the cytosol. 4-Hydroxy-L-threonine kinase (EC 2.7.1), no gene assigned. Rhea 28787, 28788; MetaNetX MNXR95023.
- Glyceraldehyde 3-phosphate + L-Glutamine + D-Ribulose 5-phosphate <-> L-Glutamate + 3 H2O + H+ + Phosphate + Pyridoxal 5'-phosphate in the cytosol. Pyridoxal 5-phosphate synthase (EC 4.3.3.6), encoded by k141_37_48 or (k141_37_48 and k141_37_49). KEGG R07456; MetaNetX MNXR103369.
- D-Alanine + Pyridoxal 5'-phosphate -> Pyridoxamine 5'-phosphate + Pyruvate in the cytosol. D-alanine transaminase, encoded by k141_13_23. Rhea 28562, 28563; KEGG R01147; MetaNetX MNXR95697.
- H2O + Pyridoxal 5'-phosphate -> Phosphate + Pyridoxal in the cytosol. Pyridoxal 5-phosphate phosphatase (EC 3.1.3.74), encoded by k141_16_73 or k141_50_14. Rhea 20533, 20534; KEGG R00173; MetaNetX MNXR103368.
- Chorismate + L-Glutamine -> 4-amino-4-deoxychorismate + L-Glutamate in the cytosol. 4-amino-4-deoxychorismate synthase (EC 2.6.1.85), encoded by k141_18_24 or k141_18_25 or (k141_18_24 and k141_18_25). Rhea 11672, 11673; KEGG R01716; MetaNetX MNXR95440.
- 4-amino-4-deoxychorismate -> 4-Aminobenzoate + H+ + Pyruvate in the cytosol. 4-aminobenzoate synthase (EC 4.1.3.38), encoded by k141_43_312. Rhea 16201, 16202; KEGG R05553; MetaNetX MNXR95436.
- Adenosyl cobinamide + ATP -> Adenosyl cobinamide phosphate + ADP + H+ in the cytosol. Adenosyl cobinamide kinase (EC 2.7.1.156), encoded by k141_43_550. KEGG R05221; MetaNetX MNXR95465.
- 2-Demethylmenaquinone 8 + S-Adenosyl-L-methionine -> S-Adenosyl-L-homocysteine + H+ + Menaquinone 8 in the cytosol. S-adenosylmethione:2-demethylmenaquinone methyltransferase, no gene assigned. MetaNetX MNXR95823.
- 5-amino-1-(5-phospho-D-ribosyl)imidazole + H2O + NAD+ -> 4-Amino-2-methyl-5-phosphomethylpyrimidine + 2 Formate + 3 H+ + NADH in the cytosol. 4-amino-2-methyl-5-phosphomethylpyrimidine synthetase, encoded by k141_37_250. MetaNetX MNXR142626.
- 4-Amino-2-methyl-5-phosphomethylpyrimidine + ATP -> 2-Methyl-4-amino-5-hydroxymethylpyrimidine diphosphate + ADP in the cytosol. Phosphomethylpyrimidine kinase (EC 2.7.4.7), encoded by k141_37_172 or k141_43_336. MetaNetX MNXR143305.
- 2-Methyl-4-amino-5-hydroxymethylpyrimidine diphosphate + H2O -> 4-Amino-2-methyl-5-phosphomethylpyrimidine + H+ + Phosphate in the cytosol. 2-Methyl-4-amino-5-hydroxymethylpyrimidine diphosphatase, encoded by k141_16_73. MetaNetX MNXR142616.
- L-Aspartate + H+ -> Beta-Alanine + CO2 in the cytosol. Aspartate 1-decarboxylase (EC 4.1.1.11, 4.1.1.15), encoded by k141_47_115. Rhea 19497, 19498; KEGG R00489; MetaNetX MNXR96077.
- Beta-Alanine + ATP + (R)-Pantoate -> AMP + H+ + (R)-Pantothenate + Diphosphate in the cytosol. Pantothenate synthase (EC 6.3.2.1), encoded by k141_47_116. Rhea 10912, 10913; KEGG R02473; MetaNetX MNXR102345.
- ATP + (R)-Pantothenate -> D-4'-Phosphopantothenate + ADP + H+ in the cytosol. Pantothenate kinase (EC 2.7.1.33), encoded by k141_37_343. Rhea 16373, 16374; KEGG R03018; MetaNetX MNXR103050.
- D-4'-Phosphopantothenate + CTP + L-Cysteine -> N-((R)-4-Phosphopantothenoyl)-L-cysteine + CMP + H+ + Diphosphate in the cytosol. Phosphopantothenate-cysteine ligase (EC 6.3.2.5), encoded by k141_43_423. Rhea 19397, 19398; KEGG R04231; MetaNetX MNXR103119.
- N-((R)-4-Phosphopantothenoyl)-L-cysteine + H+ -> CO2 + Pantetheine 4'-phosphate in the cytosol. Phosphopantothenoylcysteine decarboxylase (EC 4.1.1.36), encoded by k141_43_423. Rhea 16793, 16794; KEGG R03269; MetaNetX MNXR103098.
- ATP + H+ + Pantetheine 4'-phosphate -> Dephospho-CoA + Diphosphate in the cytosol. Pantetheine-phosphate adenylyltransferase (EC 2.7.7.3), encoded by k141_43_113. Rhea 19801, 19802; KEGG R03035; MetaNetX MNXR95892.
- ATP + Dephospho-CoA -> ADP + CoA + H+ in the cytosol. Dephospho-CoA kinase (EC 2.7.1.24), encoded by k141_50_61. Rhea 18245, 18246; KEGG R00130; MetaNetX MNXR97762.
- ATP + CoA + Pimelate -> AMP + Pimeloyl-CoA + Diphosphate in the cytosol. 6-carboxyhexanoate-CoA ligase (EC 6.2.1.14), encoded by k141_16_75. Rhea 14781, 14782; KEGG R03209; MetaNetX MNXR96667.
- D-Ribulose 5-phosphate -> 3,4-dihydroxy-2-butanone 4-phosphate + Formate in the cytosol. 3,4-Dihydroxy-2-butanone-4-phosphate synthase (EC 4.1.99.12), encoded by k141_43_451. KEGG R07281; MetaNetX MNXR97178.
- 4-(1-D-Ribitylamino)-5-aminouracil + 3,4-dihydroxy-2-butanone 4-phosphate -> 6,7-Dimethyl-8-(1-D-ribityl)lumazine + 2 H2O + Phosphate in the cytosol. Riboflavin synthase (EC 2.5.1.78, 2.5.1.9), encoded by k141_43_450 or k141_43_452 or (k141_43_450 and k141_43_452). KEGG R04457; MetaNetX MNXR97501.
- 2 6,7-Dimethyl-8-(1-D-ribityl)lumazine -> 4-(1-D-Ribitylamino)-5-aminouracil + Riboflavin C17H20N4O6 in the cytosol. Riboflavin synthase (EC 2.5.1.9), encoded by k141_43_450 or k141_43_452 or (k141_43_450 and k141_43_452). Rhea 20772, 20773; KEGG R00066; MetaNetX MNXR103430.
- ATP + Riboflavin C17H20N4O6 -> ADP + FMN C17H19N4O9P + H+ in the cytosol. Riboflavin kinase (EC 2.7.1.26), encoded by k141_43_413. Rhea 14357, 14358; KEGG R00549; MetaNetX MNXR103429.
- ATP + FMN C17H19N4O9P + H+ -> FAD + Diphosphate in the cytosol. FMN adenylyltransferase (EC 2.7.7.2), encoded by k141_43_413. Rhea 17237, 17238; KEGG R00161; MetaNetX MNXR95501.
- FMN C17H19N4O9P + H+ + NADPH -> Reduced FMN + NADP+ in the cytosol. FMN reductase (EC 1.5.1.-, 1.5.1.38, 1.5.1.39), encoded by k141_37_212. Rhea 21624, 21625; KEGG R05706; MetaNetX MNXR99597.
- D-Erythrose 4-phosphate + H2O + NAD+ <-> 4-Phospho-D-erythronate + 2 H+ + NADH in the cytosol. Erythrose 4-phosphate dehydrogenase (EC 1.2.1.72), encoded by k141_12_113. Rhea 12056, 12057; KEGG R01825; MetaNetX MNXR97842.
- 4-Phospho-D-erythronate + NAD+ <-> H+ + NADH + 2-Oxo-3-hydroxy-4-phosphobutanoate in the cytosol. Erythronate 4-phosphate (4per) dehydrogenase (EC 1.1.1.290), encoded by k141_27_83 or k141_37_312. Rhea 18829, 18830; KEGG R04210; MetaNetX MNXR102495.
- ATP + GDP -> AMP + H+ + Guanosine 3',5'-bis(diphosphate) in the cytosol. GDP diphosphokinase (EC 2.7.6.5), encoded by k141_11_29. Rhea 28098, 28099; MetaNetX MNXR100088.
- H2O + Guanosine 3',5'-bis(diphosphate) -> GDP + Diphosphate in the cytosol. Guanosine-3',5'-bis(diphosphate) 3'-diphosphatase (EC 3.1.7.2), encoded by k141_11_29 or k141_37_334. Rhea 14253, 14254; KEGG R00336; MetaNetX MNXR103109.
- Oxidized glutathione + H+ + NADPH <-> 2 Reduced glutathione + NADP+ in the cytosol. Glutathione oxidoreductase (EC 1.8.1.7), encoded by k141_27_103 or k141_47_54. Rhea 11740, 11741; KEGG R00115; MetaNetX MNXR100098.
- Reduced glutathione + H2O -> Cys Gly + L-Glutamate in the periplasm. Glutathione hydralase (periplasmic) (EC 3.4.19.13), no gene assigned. Rhea 28807, 28808; KEGG R00494; MetaNetX MNXR100136.
- GTP + H2O -> 2-Amino-4-hydroxy-6-(erythro-1,2,3-trihydroxypropyl)dihydropteridine triphosphate + Formate + H+ in the cytosol. GTP cyclohydrolase I (EC 3.5.4.16), encoded by k141_43_242 or k141_43_244. Rhea 17473, 17474; KEGG R00424; MetaNetX MNXR100453.
- 2-Amino-4-hydroxy-6-(erythro-1,2,3-trihydroxypropyl)dihydropteridine triphosphate + H2O -> Dihydroneopterin monophosphate + H+ + Diphosphate in the cytosol. Dihydroneopterin triphosphate pyrophosphatase (EC 3.6.1.67), encoded by k141_43_170 or k141_43_43. Rhea 25302, 25303; KEGG R04638; MetaNetX MNXR97680.
- Dihydroneopterin monophosphate + H2O -> Dihydroneopterin + Phosphate in the cytosol. Dihydroneopterin monophosphate dephosphorylase (EC 3.6.1.-), encoded by k141_43_170 or k141_43_43. Rhea 25306, 25307; KEGG R04621; MetaNetX MNXR126238.
- Dihydroneopterin <-> 6-hydroxymethyl dihydropterin + Glycolaldehyde in the cytosol. Dihydroneopterin aldolase reversible (EC 4.1.2.25), encoded by k141_18_63. Rhea 10540, 10541; KEGG R03504; MetaNetX MNXR125603.
- 6-hydroxymethyl dihydropterin + ATP -> 6-hydroxymethyl-dihydropterin pyrophosphate + AMP + H+ in the cytosol. 6-hydroxymethyl-dihydropterin pyrophosphokinase (EC 2.7.6.3), encoded by k141_43_243 or k141_43_244. Rhea 11412, 11413; KEGG R03503; MetaNetX MNXR100694.
- GTP + 3 H2O -> 2,5-Diamino-6-(ribosylamino)-4-(3H)-pyrimidinone 5'-phosphate + Formate + 2 H+ + Diphosphate in the cytosol. GTP cyclohydrolase II (25drapp) (EC 3.5.4.25), encoded by k141_43_451. Rhea 23704, 23705; KEGG R00425; MetaNetX MNXR100455.
- 2,5-Diamino-6-(ribosylamino)-4-(3H)-pyrimidinone 5'-phosphate + H2O + H+ -> 5-Amino-6-(5'-phosphoribosylamino)uracil + Ammonium in the cytosol. Diaminohydroxyphosphoribosylaminopryrimidine deaminase (25drapp) (EC 3.5.4.26), encoded by k141_43_449. Rhea 21868, 21869; KEGG R03459; MetaNetX MNXR97435.
- 5-Amino-6-(5'-phosphoribosylamino)uracil + H+ + NADPH -> 5-Amino-6-(5'-phosphoribitylamino)uracil + NADP+ in the cytosol. 5-amino-6-(5-phosphoribosylamino)uracil reductase (EC 1.1.1.193), encoded by k141_43_449. Rhea 17845, 17846; KEGG R03458; MetaNetX MNXR95898.
- 5-Amino-6-(5'-phosphoribitylamino)uracil + H2O -> 4-(1-D-Ribitylamino)-5-aminouracil + Phosphate in the cytosol. Pyrimidine phosphatase (EC 3.1.3.-, 3.1.3.104), encoded by k141_43_450 and k141_43_452. Rhea 25197, 25198; KEGG R07280; MetaNetX MNXR96145.
- ATP + GTP -> AMP + Guanosine 3'-diphosphate 5'-triphosphate + H+ in the cytosol. GTP diphosphokinase (EC 2.7.6.5), encoded by k141_11_29. Rhea 22088, 22089; KEGG R00429; MetaNetX MNXR100457.
- Guanosine 3'-diphosphate 5'-triphosphate + H2O -> GTP + Diphosphate in the cytosol. Guanosine 3'-diphosphate 5'-triphosphate 3'-diphosphatase (EC 3.1.7.2), encoded by k141_11_29 or k141_37_334. Rhea 33055, 33056; MetaNetX MNXR100094.
- Guanosine 3'-diphosphate 5'-triphosphate + H2O -> H+ + Phosphate + Guanosine 3',5'-bis(diphosphate) in the cytosol. Guanosine-5'-triphosphate,3'-diphosphate diphosphatase (EC 3.6.1.11, 3.6.1.40), encoded by k141_37_302. Rhea 13073, 13074; KEGG R03409; MetaNetX MNXR100099.
- 4-Methyl-5-(2-hydroxyethyl)-thiazole + ATP -> 4-Methyl-5-(2-phosphoethyl)-thiazole + ADP + H+ in the cytosol. Hydroxyethylthiazole kinase (EC 2.7.1.50), encoded by k141_12_68 or k141_43_337 or k141_43_338. Rhea 24212, 24213; KEGG R04448; MetaNetX MNXR100611.
- 4-Amino-5-hydroxymethyl-2-methylpyrimidine + ATP -> 4-Amino-2-methyl-5-phosphomethylpyrimidine + ADP + H+ in the cytosol. Hydroxymethylpyrimidine kinase (ATP) (EC 2.7.1.49), encoded by k141_37_172 or k141_43_336. MetaNetX MNXR143164.
- Chorismate <-> Isochorismate in the cytosol. Isochorismate synthase (EC 5.4.4.2), no gene assigned. Rhea 18985, 18986; KEGG R01717; MetaNetX MNXR100784.
- ATP + L-Threonine -> ADP + H+ + L-Threonine O-3-phosphate in the cytosol. L threonine kinase (EC 2.7.1.177), encoded by k141_43_432. Rhea 33707, 33708; KEGG R06531; MetaNetX MNXR101251.
- H+ + L-Threonine O-3-phosphate -> D-1-Aminopropan-2-ol O-phosphate + CO2 in the cytosol. L threonine phosphate decarboxylase (EC 4.1.1.81), encoded by k141_45_66. Rhea 11492, 11493; KEGG R06530; MetaNetX MNXR104843.
- 3-Methyl-2-oxobutanoate + H2O + 5,10-Methylenetetrahydrofolate -> 2-Dehydropantoate + 5,6,7,8-Tetrahydrofolate in the cytosol. 3-methyl-2-oxobutanoate hydroxymethyltransferase (EC 2.1.2.11), encoded by k141_47_117. Rhea 11824, 11825; KEGG R01226; MetaNetX MNXR101702.
- 2-Dehydropantoate + H+ + NADPH -> NADP+ + (R)-Pantoate in the cytosol. 2-dehydropantoate 2-reductase (EC 1.1.1.169), encoded by k141_27_87. Rhea 16233, 16234; KEGG R02472; MetaNetX MNXR97779.
- H2O + NAD+ -> AMP + 2 H+ + NMN in the cytosol. NAD diphosphatase (EC 3.6.1.22, 3.6.1.9), encoded by k141_37_145 or k141_37_147. Rhea 11800, 11801; KEGG R00103; MetaNetX MNXR101861.
- ATP + H+ + NMN -> NAD+ + Diphosphate in the cytosol. Nicotinamide-nucleotide adenylyltransferase (EC 2.7.7.1, 2.7.7.18), encoded by k141_27_60. Rhea 21360, 21361; KEGG R00137; MetaNetX MNXR95841.
- H2O + NMN -> Ammonium + Nicotinate D-ribonucleotide in the cytosol. Nicotinamide-nucleotide amidase (EC 3.5.1.42), encoded by k141_43_514. Rhea 12400, 12401; KEGG R02322; MetaNetX MNXR101969.
- ATP + NAD+ -> ADP + H+ + NADP+ in the cytosol. NAD kinase (EC 2.7.1.23), encoded by k141_43_327. Rhea 18629, 18630; KEGG R00104; MetaNetX MNXR101882.
- H2O + NAD+ -> ADPribose + H+ + Nicotinamide in the cytosol. NAD nucleosidase (EC 3.2.2.5, 3.2.2.6, 3.5.1.-), no gene assigned. Rhea 16301, 16302; KEGG R00102; MetaNetX MNXR101888.
- H2O + Nicotinamide -> Nicotinate + Ammonium in the cytosol. Nicotinamidase (EC 3.5.1.19), encoded by k141_47_33. Rhea 14545, 14546; KEGG R01268; MetaNetX MNXR101977.
- ATP + Deamino-NAD+ + Ammonium -> AMP + H+ + NAD+ + Diphosphate in the cytosol. NAD synthase (nh3) (EC 6.3.1.5, 6.3.5.1), encoded by k141_11_24. Rhea 21188, 21189; KEGG R00189; MetaNetX MNXR101897.
- Dihydroxyacetone phosphate + L-Glutamine + D-Ribulose 5-phosphate -> L-Glutamate + 3 H2O + H+ + Phosphate + Pyridoxal 5'-phosphate in the cytosol. PDBL_3, encoded by k141_37_48 and k141_37_49.
- Dihydroxyacetone phosphate + L-Glutamine + Alpha-D-Ribose 5-phosphate -> L-Glutamate + 3 H2O + H+ + Phosphate + Pyridoxal 5'-phosphate in the cytosol. PDBL_4, encoded by k141_37_48 and k141_37_49.
- S-Adenosyl-L-methionine + NADPH + L-Tyrosine -> P-Cresol + 5'-Deoxyadenosine + Dehydroglycine + H+ + L-Methionine + NADP+ in the cytosol. Tyrosine lyase (EC 4.1.99.19), encoded by k141_37_44. Rhea 26361, 26362; MetaNetX MNXR104993.
- Dihydroxyacetone phosphate + Iminoaspartate -> 2 H2O + Phosphate + Quinolinate in the cytosol. Quinolinate synthase (EC 2.5.1.72), no gene assigned. Rhea 25888, 25889; KEGG R04292; MetaNetX MNXR103400.
- 2 H+ + 5-Phospho-alpha-D-ribose 1-diphosphate + Quinolinate -> CO2 + Nicotinate D-ribonucleotide + Diphosphate in the cytosol. Nicotinate-nucleotide diphosphorylase (carboxylating) (EC 2.4.2.19), no gene assigned. Rhea 12733, 12734; KEGG R03348; MetaNetX MNXR101980.
- H2O + Pyridoxine 5'-phosphate -> Phosphate + Pyridoxine in the cytosol. Pyridoxine 5-phosphate phosphatase (EC 3.1.3.74), encoded by k141_16_73 or k141_50_14. Rhea 25112, 25113; KEGG R01911; MetaNetX MNXR102440.
- ATP + Pyridoxine -> ADP + H+ + Pyridoxine 5'-phosphate in the cytosol. Pyridoxine kinase (EC 2.7.1.35), no gene assigned. Rhea 25108, 25109; KEGG R01909; MetaNetX MNXR103362.

Genes: k141_16_73, k141_18_65, k141_11_26, k141_43_312, k141_18_24, k141_18_25, k141_43_550, k141_13_23, k141_16_78, k141_37_250, k141_16_76, k141_43_449, k141_47_115, k141_16_74, k141_47_40, k141_13_6, k141_16_75, k141_11_33, k141_43_183, k141_52_100, k141_43_451, k141_16_77, k141_43_243, k141_52_31, k141_13_104, k141_16_11, k141_18_63, k141_43_324, k141_43_482, k141_43_170, k141_43_43, k141_50_61, k141_27_87, k141_43_397, k141_43_325, k141_12_113, k141_43_413, k141_37_212, k141_47_75, k141_11_29, k141_37_334, k141_47_71, k141_11_3, k141_27_131, k141_43_395, k141_27_103, k141_47_54, k141_43_242, k141_43_244, k141_37_302, k141_12_68, k141_43_337, k141_43_338, k141_47_72, k141_37_172, k141_43_336, k141_50_14, k141_43_483, k141_43_432, k141_43_399, k141_27_130, k141_27_129, k141_47_117, k141_37_145, k141_37_147, k141_43_327, k141_11_24, k141_27_60, k141_43_514, k141_47_33, k141_6_11, k141_47_116, k141_37_48, k141_37_49, k141_27_83, k141_37_312, k141_43_450, k141_43_452, k141_37_343, k141_47_74, k141_43_423, k141_13_19, k141_43_113, k141_43_164, k141_47_70, k141_47_73, k141_37_214, k141_50_7, k141_45_66, k141_37_7, k141_37_44, k141_37_43, k141_37_45